One subsystem of AGORA2 Acinetobacter baumannii AYE, a genome-scale metabolic model of Acinetobacter baumannii AYE, version 2.01: 9 reactions and 15 genes.

1. 5 carboxymethyl 2 hydroxymuconate delta isomerase, EC 5.3.3.10
   5-Carboxymethyl-2-hydroxymuconate <-> 5-Carboxy-2-oxohept-3-enedioate  (cytosol)
   Genes: ABAYE_RS07710

2. Arogenate dehydrogenase (NAD+), EC 1.3.1.43
   L-Arogenate + Nicotinamide adenine dinucleotide <-> Carbon dioxide + Nicotinamide adenine dinucleotide - reduced + L-tyrosine  (cytosol)
   Genes: 509173.8.1239_23_6.peg

3. Tyrosine Transaminase, EC 2.6.1.1, 2.6.1.5, 2.6.1.57, 2.6.1.9
   2-Oxoglutarate + L-tyrosine <-> 3-(4-hydroxyphenyl)pyruvate + L-glutamate  (cytosol)
   Genes: 509173.8.1000_21.peg or 509173.8.1216_21.peg or 509173.8.144_21.peg or 509173.8.1552_21.peg or 509173.8.210_21.peg or 509173.8.2179_21.peg or 509173.8.2180_21.peg or 509173.8.3012_20.peg or 509173.8.3499_21.peg or 509173.8.3617_16.peg

4. 4-Hydroxyphenylpyruvate:Oxygen Oxidoreductase, EC 1.13.11.27
   3-(4-hydroxyphenyl)pyruvate + O2 -> Carbon dioxide + homogentisate  (cytosol)
   Genes: ABAYE_RS00875

5. indolepyruvate ferredoxin oxidoreductase (hydroxyphenylpyvurate), EC 1.2.7.8
   3-(4-hydroxyphenyl)pyruvate + Coenzyme A + Oxidized ferredoxin + proton <-> Carbon dioxide + Reduced ferredoxin + 4-Hydroxyphenylacetyl-CoA  (cytosol)

6. phenylacetate-CoA ligase (hydroxyphenylacetate), EC 6.2.1.-
   4-hydroxyphenylacetate + ATP + Coenzyme A <-> AMP + 4-Hydroxyphenylacetyl-CoA + Diphosphate  (cytosol)

7. prephenate dehydrogenase, EC 1.3.1.12
   Nicotinamide adenine dinucleotide + Prephenate -> 3-(4-hydroxyphenyl)pyruvate + Carbon dioxide + Nicotinamide adenine dinucleotide - reduced  (cytosol)
   Genes: 509173.8.1239_23_6.peg

8. PrephenateNADP+ oxidoreductase(decarboxylating), EC 1.3.1.13
   Nicotinamide adenine dinucleotide phosphate + Prephenate -> 3-(4-hydroxyphenyl)pyruvate + Carbon dioxide + Nicotinamide adenine dinucleotide phosphate - reduced  (cytosol)
   Genes: ABAYE_RS06470

9. Tyramine:Oxygen Oxidoreductase (Deaminating) (Flavin-Containing) (Cytosol), EC 1.4.3.21, 1.4.3.4, 1.4.9.2, 1.4.99.4
   Water + O2 + Tyramine -> (4-hydroxyphenyl)acetaldehyde + Hydrogen peroxide + Ammonium  (cytosol)
   Genes: ABAYE_RS08870

Genes: ABAYE_RS00875, ABAYE_RS07710, 509173.8.1239_23_6.peg, ABAYE_RS06470, ABAYE_RS08870, 509173.8.1000_21.peg, 509173.8.1216_21.peg, 509173.8.144_21.peg, 509173.8.1552_21.peg, 509173.8.210_21.peg, 509173.8.2179_21.peg, 509173.8.2180_21.peg, 509173.8.3012_20.peg, 509173.8.3499_21.peg, 509173.8.3617_16.peg

Subsystem: Tyrosine metabolism